Carbapenem biosynthesis - Actinobacillus pleuropneumoniae AP76 (serotype 7)
KEGG pathway apa00332
Organism: Actinobacillus pleuropneumoniae AP76 (serotype 7) (Prokaryotes > Bacteria > other Gammaproteobacteria > Actinobacillus)
Genes are placed on KEGG's reference pathway by orthology. The organism may not use every step.
Class: Metabolism > Biosynthesis of other secondary metabolites

Reactions:
  L-Glutamate => L-Glutamyl 5-phosphate. ATP + L-Glutamate <=> ADP + L-Glutamyl 5-phosphate (R00239, EC 2.7.2.11). Catalysed by glutamate 5-kinase: proB (APP7_0943).
  L-Glutamyl 5-phosphate => L-Glutamate 5-semialdehyde. L-Glutamate 5-semialdehyde + Orthophosphate + NADP+ <=> L-Glutamyl 5-phosphate + NADPH + H+ (R03313, EC 1.2.1.41). Catalysed by glutamate-5-semialdehyde dehydrogenase: proA (APP7_2039).
